Glycerophospholipid metabolism in an organism or community that the file does not name
Subsystem of iSynCJ816 (hongzhonglu/AlphaGEM), a genome-scale metabolic model of an organism or community that the file does not name. It holds 28 reactions and 9 genes.
The model file names no subsystems; reactions are grouped by the subsystem or pathway that their identifiers have in BiGG, VMH, KEGG or MetaCyc, so a group may be only a fragment of its pathway.

1. Glycerol 3 phosphate dehydrogenase  NAD, EC 1.1.1.8, 1.1.1.94
   Dihydroxyacetone phosphate + H+ + NADH ⇌ Glycerol 3-phosphate + NAD+  (cytosol)
   Genes: SGL_RS04330

2. Phosphatidylglycerol synthase (n-C16:0), EC 2.7.8.5
   CDP-1,2-dihexadecanoylglycerol + Glycerol 3-phosphate → CMP C9H12N3O8P + H+ + Phosphatidylglycerophosphate (dihexadecanoyl, n-C16:0)  (cytosol)
   Genes: pgsA

3. Phosphatidylglycerol phosphate phosphatase (n-C16:0), EC 3.1.3.27
   H2O + Phosphatidylglycerophosphate (dihexadecanoyl, n-C16:0) → Phosphatidylglycerol (dihexadecanoyl, n-C16:0) + Phosphate  (cytosol)

4. Phosphatidylglycerol synthase (n-C16:1), EC 2.7.8.5
   CDP-1,2-dihexadec-9-enoylglycerol + Glycerol 3-phosphate → CMP C9H12N3O8P + H+ + Phosphatidylglycerophosphate (dihexadec-9-enoyl, n-C16:1)  (cytosol)
   Genes: pgsA

5. Phosphatidylglycerol phosphate phosphatase (n-C16:1), EC 3.1.3.27
   H2O + Phosphatidylglycerophosphate (dihexadec-9-enoyl, n-C16:1) → Phosphatidylglycerol (dihexadec-9-enoyl, n-C16:1) + Phosphate  (cytosol)

6. Phosphatidylglycerol synthase (n-C18:0), EC 2.7.8.5
   CDP-1,2-dioctadecanoylglycerol + Glycerol 3-phosphate → CMP C9H12N3O8P + H+ + Phosphatidylglycerophosphate (dioctadecanoyl, n-C18:0)  (cytosol)
   Genes: pgsA

7. Phosphatidylglycerol phosphate phosphatase (n-C18:0), EC 3.1.3.27
   H2O + Phosphatidylglycerophosphate (dioctadecanoyl, n-C18:0) → Phosphatidylglycerol (dioctadecanoyl, n-C18:0) + Phosphate  (cytosol)

8. Phosphatidylglycerol synthase (n-C18:1), EC 2.7.8.5
   CDP-1,2-dioctadec-11-enoylglycerol + Glycerol 3-phosphate → CMP C9H12N3O8P + H+ + Phosphatidylglycerophosphate (dioctadec-11-enoyl, n-C18:1)  (cytosol)
   Genes: pgsA

9. Phosphatidylglycerol phosphate phosphatase (n-C18:1), EC 3.1.3.27
   H2O + Phosphatidylglycerophosphate (dioctadec-11-enoyl, n-C18:1) → Phosphatidylglycerol (dioctadec-11-enoyl, n-C18:1) + Phosphate  (cytosol)

10. Glycerol-3-phosphate acyltransferase (C18:1), EC 2.3.1.15
   Glycerol 3-phosphate + Cis-octadec-11-enoyl-[acyl-carrier protein] (n-C18:1) → 1-octadec-11-enoyl-sn-glycerol 3-phosphate + Acyl carrier protein  (cytosol)
   Genes: SGL_RS04070 or plsY

11. 1-octadec-7-enoyl-sn-glycerol 3-phosphate O-acyltransferase (n-C18:1), EC 2.3.1.51
   1-octadec-11-enoyl-sn-glycerol 3-phosphate + Cis-octadec-11-enoyl-[acyl-carrier protein] (n-C18:1) → Acyl carrier protein + 1,2-dioctadec-11-enoyl-sn-glycerol 3-phosphate  (cytosol)
   Genes: SGL_RS12400

12. Phosphatidate phosphatase (n-C18:1)
   H2O + 1,2-dioctadec-11-enoyl-sn-glycerol 3-phosphate → 1,2-Diacyl-sn-glycerol (dioctadec-11-enoyl, n-C18:1) + Phosphate  (cytosol)
   Genes: SGL_RS14980

13. CDP-diacylglycerol synthetase (n-C18:1), EC 2.7.7.41
   CTP C9H12N3O14P3 + H+ + 1,2-dioctadec-11-enoyl-sn-glycerol 3-phosphate → CDP-1,2-dioctadec-11-enoylglycerol + Diphosphate  (cytosol)
   Genes: SGL_RS07110

14. Glycerol-3-phosphate acyltransferase (C18:0), EC 2.3.1.15
   Glycerol 3-phosphate + Octadecanoyl-ACP (n-C18:0ACP) → 1-octadecanoyl-sn-glycerol 3-phosphate + Acyl carrier protein  (cytosol)
   Genes: SGL_RS04070 or plsY

15. 1-octadecanoyl-sn-glycerol 3-phosphate O-acyltransferase (n-C18:0), EC 2.3.1.51
   1-octadecanoyl-sn-glycerol 3-phosphate + Octadecanoyl-ACP (n-C18:0ACP) → Acyl carrier protein + 1,2-dioctadecanoyl-sn-glycerol 3-phosphate  (cytosol)
   Genes: SGL_RS12400

16. Phosphatidate phosphatase (n-C18:0)
   H2O + 1,2-dioctadecanoyl-sn-glycerol 3-phosphate → 1,2-Diacyl-sn-glycerol (dioctadecanoyl, n-C18:0) + Phosphate  (cytosol)
   Genes: SGL_RS14980

17. CDP-diacylglycerol synthetase (n-C18:0), EC 2.7.7.41
   CTP C9H12N3O14P3 + H+ + 1,2-dioctadecanoyl-sn-glycerol 3-phosphate → CDP-1,2-dioctadecanoylglycerol + Diphosphate  (cytosol)
   Genes: SGL_RS07110

18. Glycerol-3-phosphate acyltransferase (C16:0), EC 2.3.1.15
   Glycerol 3-phosphate + Palmitoyl-ACP (n-C16:0ACP) → 1-hexadecanoyl-sn-glycerol 3-phosphate + Acyl carrier protein  (cytosol)
   Genes: SGL_RS04070 or plsY

19. 1-hexadecanoyl-sn-glycerol 3-phosphate O-acyltransferase (n-C16:0), EC 2.3.1.51
   1-hexadecanoyl-sn-glycerol 3-phosphate + Palmitoyl-ACP (n-C16:0ACP) → Acyl carrier protein + 1,2-dihexadecanoyl-sn-glycerol 3-phosphate  (cytosol)
   Genes: SGL_RS12400

20. Phosphatidate phosphatase (n-C16:0), EC 3.1.3.4
   H2O + 1,2-dihexadecanoyl-sn-glycerol 3-phosphate → 1,2-Diacyl-sn-glycerol (dihexadecanoyl, n-C16:0) + Phosphate  (cytosol)
   Genes: SGL_RS14980

21. CDP-diacylglycerol synthetase (n-C16:0), EC 2.7.7.41
   CTP C9H12N3O14P3 + H+ + 1,2-dihexadecanoyl-sn-glycerol 3-phosphate → CDP-1,2-dihexadecanoylglycerol + Diphosphate  (cytosol)
   Genes: SGL_RS07110

22. Phosphatidate phosphatase (n-C16:0), EC 3.1.3.4
   H2O + 1,2-dihexadecanoyl-sn-glycerol 3-phosphate → 1,2-Diacyl-sn-glycerol (dihexadecanoyl, n-C16:0) + Phosphate  (cytosol)
   Genes: SYNPCC7942_RS04020

23. Diacylglycerol kinase (n-C16:0), EC 2.7.1.107
   1,2-Diacyl-sn-glycerol (dihexadecanoyl, n-C16:0) + ATP → ADP C10H12N5O10P2 + H+ + 1,2-dihexadecanoyl-sn-glycerol 3-phosphate  (cytosol)
   Genes: SYNPCC7942_RS02045

24. Glycerol-3-phosphate acyltransferase (C16:1), EC 2.3.1.15
   Glycerol 3-phosphate + Cis-hexadec-9-enoyl-[acyl-carrier protein] (n-C16:1) → 1-hexadec-9-enoyl-sn-glycerol 3-phosphate + Acyl carrier protein  (cytosol)
   Genes: SGL_RS04070 or plsY

25. 1-hexadec-7-enoyl-sn-glycerol 3-phosphate O-acyltransferase (n-C16:1), EC 2.3.1.51
   1-hexadec-9-enoyl-sn-glycerol 3-phosphate + Cis-hexadec-9-enoyl-[acyl-carrier protein] (n-C16:1) → Acyl carrier protein + 1,2-dihexadec-9-enoyl-sn-glycerol 3-phosphate  (cytosol)
   Genes: SGL_RS12400

26. Phosphatidate phosphatase (n-C16:1)
   H2O + 1,2-dihexadec-9-enoyl-sn-glycerol 3-phosphate → 1,2-Diacyl-sn-glycerol (dihexadec-9-enoyl, n-C16:1) + Phosphate  (cytosol)
   Genes: SGL_RS14980

27. Diacylglycerol kinase (n-C16:1)
   1,2-Diacyl-sn-glycerol (dihexadec-9-enoyl, n-C16:1) + ATP → ADP C10H12N5O10P2 + H+ + 1,2-dihexadec-9-enoyl-sn-glycerol 3-phosphate  (cytosol)
   Genes: SYNPCC7942_RS02045

28. CDP-diacylglycerol synthetase (n-C16:1), EC 2.7.7.41
   CTP C9H12N3O14P3 + H+ + 1,2-dihexadec-9-enoyl-sn-glycerol 3-phosphate → CDP-1,2-dihexadec-9-enoylglycerol + Diphosphate  (cytosol)
   Genes: SGL_RS07110

Genes: SGL_RS04330, pgsA, SGL_RS14980, SGL_RS04070, plsY, SGL_RS12400, SGL_RS07110, SYNPCC7942_RS02045, SYNPCC7942_RS04020